Cardiolipin Biosynthesis CL(8:0/i-14:0/16:0/24:0) (SMP0497035)

Organism: Mus musculus
Category: Metabolite Pathway / Metabolic

Summary
Cardiolipin (CL) is an important component of the inner mitochondrial membrane where it constitutes about 20% of the total lipid composition. It is essential for the optimal function of numerous enzymes that are involved in mitochondrial energy metabolism (Wikipedia). Cardiolipin biosynthesis occurs mainly in the mitochondria, but there also exists an alternative synthesis route for CDP-diacylglycerol that takes place in the endoplasmic reticulum. This second route may supplement this pathway. All membrane-localized enzymes are coloured dark green in the image. First, dihydroxyacetone phosphate (or glycerone phosphate) from glycolysis is used by the cytosolic enzyme glycerol-3-phosphate dehydrogenase [NAD(+)] to synthesize sn-glycerol 3-phosphate. Second, the mitochondrial outer membrane enzyme glycerol-3-phosphate acyltransferase esterifies an acyl-group to the sn-1 position of sn-glycerol 3-phosphate to form 1-acyl-sn-glycerol 3-phosphate (lysophosphatidic acid or LPA). Third, the enzyme 1-acyl-sn-glycerol-3-phosphate acyltransferase converts LPA into phosphatidic acid (PA or 1,2-diacyl-sn-glycerol 3-phosphate) by esterifying an acyl-group to the sn-2 position of the glycerol backbone. PA is then transferred to the inner mitochondrial membrane to continue cardiolipin synthesis. Fourth, magnesium-dependent phosphatidate cytidylyltransferase catalyzes the conversion of PA into CDP-diacylglycerol. Fifth, CDP-diacylglycerol--glycerol-3-phosphate 3-phosphatidyltransferase synthesizes phosphatidylglycerophosphate (PGP). Sixth, phosphatidylglycerophosphatase and protein-tyrosine phosphatase dephosphorylates PGP to form phosphatidylglycerol (PG). Last, cardiolipin synthase catalyzes the synthesis of cardiolipin by transferring a phosphatidyl group from a second CDP-diacylglycerol to PG. It requires a divalent metal cation cofactor.

Proteins
Glycerol-3-phosphate dehydrogenase [NAD(+)], cytoplasmic (Gpd1, P13707); Glycerol-3-phosphate dehydrogenase [NAD(+)], cytoplasmic (Gpd1, Q5DTS5); 1-Acyl-sn-glycerol-3-phosphate acyltransferase epsilon (Agpat5, Q9D1E8); 1-acyl-sn-glycerol-3-phosphate acyltransferase epsilon (Agpat5, Q8CGN6); Phosphatidate cytidylyltransferase 2 (Cds2, Q99L43); Phosphatidate cytidylyltransferase 2 (Cds2, Q6NSU1); CDP-diacylglycerol--glycerol-3-phosphate 3-phosphatidyltransferase, mitochondrial (Pgs1, Q8BHF7); CDP-diacylglycerol--glycerol-3-phosphate 3-phosphatidyltransferase, mitochondrial (Pgs1, Q8R4R7); Phosphatidylglycerophosphatase and protein-tyrosine phosphatase 1 (Ptpmt1, Q66GT5); Phosphatidylglycerophosphatase and protein-tyrosine phosphatase 1 (Ptpmt1, Q9D622); Glycerol-3-phosphate acyltransferase; Cardiolipin synthase

Genes in the diagram
Gpam, Crls1

Metabolites
CDP-DG(16:0/24:0); Coenzyme A; Cytidine monophosphate; Cytidine triphosphate; Dihydroxyacetone phosphate; Glycerol 3-phosphate; Hydrogen Ion; Isotetradecanoyl-CoA; LysoPA(8:0/0:0); NAD; NADH; Octanoyl-CoA; PA(8:0/i-14:0); PG(16:0/16:0); Phosphate; Pyrophosphate; Water

Reactions among these elements
1. Dihydroxyacetone phosphate + NADH => Glycerol 3-phosphate + NAD; catalyst: Glycerol-3-phosphate dehydrogenase [NAD(+)], cytoplasmic (Gpd1)
2. Octanoyl-CoA + Glycerol 3-phosphate => Coenzyme A + LysoPA(8:0/0:0); catalyst: Glycerol-3-phosphate acyltransferase (Gpam)
3. LysoPA(8:0/0:0) + Isotetradecanoyl-CoA => Coenzyme A + PA(8:0/i-14:0); catalyst: 1-Acyl-sn-glycerol-3-phosphate acyltransferase epsilon

References
PMID 3027100, PMID 3755721, PMID 3015943, PMID 1721057, PMID 16682971, PMID 16141072